Reactions with no subsystem in Helicobacter pylori HP250BFiii
Subsystem of AGORA2 Helicobacter pylori HP250BFiii, a genome-scale metabolic model of Helicobacter pylori HP250BFiii, version 2.01. It holds 1 reaction.

1. bio1
   0.0030965 10-Formyltetrahydrofolate + 0.0030965 2-Demethylmenaquinone 8 + 0.0030965 5-Methyltetrahydrofolate + 0.0030965 acyl carrier protein + 0.025011 Peptidoglycan polymer (n subunits) + 0.0030965 Adenosylcobalamin + 0.42793 L-alanine + 0.0030965 S-Adenosyl-L-methionine + 0.2467 L-arginine + 0.20083 L-asparagine + 0.20083 L-aspartate + 40.1102 ATP + 0.0030965 calcium(2+) + 0.0030965 Chloride + 0.010648 cardiolipin (tetraoctadecanoyl, n-C18:0) + 0.010648 cardiolipin (14-methyl-hexadecanoyl, anteiso-C17) + 0.010648 cardiolipin (15-methyl-hexadecanoyl, iso-C17) + 0.0030965 CoA + 0.0030965 Co2+ + 0.025011 core oligosaccharide lipid A + 0.084104 CTP + 0.0030965 Cu2+ + 0.076147 L-cysteine + 0.019419 dATP + 0.012626 dCTP + 0.012626 dGTP + DNA replication + 0.02504 dTDP-L-rhamnose + 0.019419 dTTP + 0.0030965 FAD + 0.0030965 Fe2+ + 0.0030965 Fe3+ + 0.21909 L-glutamine + 0.21909 L-glutamate + 0.50987 Glycine + 0.0030965 Reduced glutathione + 0.13541 GTP + 35.5403 H2O + 0.079264 L-histidine + 0.2418 L-isoleucine + 0.0030965 potassium + 0.02504 KDO(2)-lipid IV(A) with laurate + 0.37539 L-leucine + 0.28544 L-lysine + 0.1278 L-methionine + 0.0030965 magnesium + 0.0030965 Mn2+ + 0.0030965 Menaquinone 8 + 0.0030965 NAD+ + 0.0030965 NADP+ + 0.010648 phosphatidylethanolamine (dioctadecanoyl, n-C18:0) + 0.010648 Phosphatidylethanolamine (14-methyl-hexadecanoyl, anteiso-C17) + 0.010648 Phosphatidylethanolamine (15-methyl-hexadecanoyl, iso-C17) + 0.010648 Phosphatidylglycerol (dioctadecanoyl, n-C18:0) + 0.010648 Phosphatidylglycerol (14-methyl-hexadecanoyl, anteiso-C17) + 0.010648 Phosphatidylglycerol (15-methyl-hexadecanoyl, iso-C17) + 0.15452 L-phenylalanine + 0.0030965 Protoheme + 0.18435 L-proline + Protein biosynthesis + 0.0030965 Putrescine + 0.0030965 Pyridoxal 5-phosphate + 0.0030965 Ubiquinone-8 + 0.0030965 Riboflavin + RNA transcription + 0.17946 L-serine + 0.0030965 Siroheme + 0.0030965 sulfate + 0.0030965 Spermidine + 0.0030965 5,6,7,8-Tetrahydrofolate + 0.0030965 Thiamine diphosphate + 0.21107 L-threonine + 0.047202 L-tryptophan + 0.12068 L-tyrosine + 0.025011 Undecaprenyl diphosphate + 0.090832 UTP + 0.35223 L-valine + 0.0030965 Zinc -> 0.025011 Peptidoglycan polymer (n-1 subunits) + 40 ADP + 0.0030965 apoprotein + Produced biomass + 0.0030965 Cobinamide + 0.0030965 5,6-Dimethylbenzimidazole + 40 H+ + 39.9969 phosphate + 0.48461 Diphosphate  (cytoplasm)